Porphyrin and chlorophyll metabolism in Methylotuvimicrobium alcaliphilum
Subsystem of Methylomicrobium (SergioBordel/ModelsMethanotrophs), a genome-scale metabolic model of Methylotuvimicrobium alcaliphilum. It holds 42 reactions and 22 genes.
The model file names no subsystems; reactions are grouped by the subsystem or pathway that their identifiers have in BiGG, VMH, KEGG or MetaCyc, so a group may be only a fragment of its pathway.

1. Uroporphyrinogen I carboxy-lyase, EC 4.1.1.37
   4 H+ + UroporphyrinogenI ⇌ 4 CO2 + CoproporphyrinogenI  (cytosol_0)
   Genes: 6666666.308629.peg.3439

2. 5 aminolevulinate hydro lyase adding 5 aminolevulinate and cyclizing porphobilinogen forming, EC 4.2.1.24
   2 5-Aminolevulinate → 2 H2O + H+ + Porphobilinogen  (cytosol_0)
   Genes: 6666666.308629.peg.3700

3. porphobilinogen 4 2 carboxyethyl 3 carboxymethylpyrrol 2 ylmethyltransferase hydrolysing, EC 2.5.1.61, 4.3.1.8
   H2O + 4 Porphobilinogen → 4 NH3 + Hydroxymethylbilane  (cytosol_0)

4. Hydroxymethylbilane hydro-lyase(cyclizing), EC 4.2.1.75
   Hydroxymethylbilane ⇌ H2O + UroporphyrinogenIII  (cytosol_0)
   Genes: 6666666.308629.peg.3270

5. Uroporphyrinogen-III carboxy-lyase, EC 4.1.1.37
   4 H+ + UroporphyrinogenIII ⇌ 4 CO2 + CoproporphyrinogenIII  (cytosol_0)
   Genes: 6666666.308629.peg.3439

6. coproporphyrinogen III S adenosyl L methionine oxidoreductasedecarboxylating, EC 1.3.98.3, 1.3.99.22
   2 S-Adenosyl-L-methionine + CoproporphyrinogenIII ⇌ 2 CO2 + 2 L-Methionine + ProtoporphyrinogenIX + 2 5'-Deoxyadenosine  (cytosol_0)

7. Coproporphyrinogen:oxygen oxidoreductase(decarboxylating), EC 1.3.3.3
   O2 + 2 H+ + CoproporphyrinogenIII ⇌ 2 H2O + 2 CO2 + ProtoporphyrinogenIX  (cytosol_0)
   Genes: 6666666.308629.peg.3774

8. Protoporphyrinogen-IX:oxygen oxidoreductase, EC 1.3.3.4
   3 O2 + 2 ProtoporphyrinogenIX → 6 H2O + 2 Protoporphyrin  (cytosol_0)

9. protoheme ferro lyase protoporphyrin forming, EC 4.99.1.1
   Protoporphyrin + Fe2+ ⇌ Heme + 2 H+  (cytosol_0)
   Genes: 6666666.308629.peg.3889

10. protoheme IX farnesyltransferase, EC 2.5.1.-
   H2O + Heme + Farnesyldiphosphate ⇌ PPi + H+ + hemeO  (cytosol_0)
   Genes: 6666666.308629.peg.3342

11. L-threonine-O-3-phosphate carboxy-lyase, EC 4.1.1.81
   H+ + L-Threonine phosphate → CO2 + (R)-1-Aminopropan-2-yl phosphate  (cytosol_0)

12. adenosylcobyric acid:(R)-1-aminopropan-2-yl phosphate ligase, EC 6.3.1.10
   ATP + (R)-1-Aminopropan-2-yl phosphate + Adenosylcobyric acid ⇌ ADP + Phosphate + H+ + Adenosyl cobinamide phosphate  (cytosol_0)
   Genes: 6666666.308629.peg.1004

13. Adenosyl cobinamide phosphate guanyltransferase, EC 2.7.7.62
   GTP + Adenosyl cobinamide phosphate ⇌ PPi + H+ + Adenosylcobinamide-GDP  (cytosol_0)

14. Adenosylcobalamin 5'-phosphate synthase, EC 2.7.8.26
   alpha-Ribazole + Adenosylcobinamide-GDP ⇌ H+ + GMP + Calomide  (cytosol_0)

15. rxn04413, EC 2.7.1.156
   GTP + Adenosyl cobinamide ⇌ GDP + H+ + Adenosyl cobinamide phosphate  (cytosol_0)

16. Adenosyl cobinamide kinase, EC 2.7.1.156
   ATP + Adenosyl cobinamide ⇌ ADP + H+ + Adenosyl cobinamide phosphate  (cytosol_0)
   Genes: 6666666.308629.peg.993

17. ATP:cobinamide Cobeta-adenosyltransferase, EC 2.5.1.17
   ATP + H+ + Cobinamide ⇌ Triphosphate + Adenosyl cobinamide  (cytosol_0)

18. ATP:cob(I)yrinic acid-a,c-diamide Cobeta-adenosyltransferase, EC 2.5.1.17
   ATP + H+ + Cob(I)yrinate diamide ⇌ Triphosphate + Adenosyl cobyrinate diamide  (cytosol_0)
   Genes: 6666666.308629.peg.2602

19. adenosylcobyric acid synthase (glutamine-hydrolysing), EC 6.3.5.10
   4 H2O + 4 ATP + 4 L-Glutamine + Adenosyl cobyrinate diamide ⇌ 4 ADP + 4 Phosphate + 4 L-Glutamate + 4 H+ + Adenosylcobyric acid  (cytosol_0)
   Genes: 6666666.308629.peg.994

20. L-Glutamate:tRNA(Glu) ligase (AMP-forming), EC 6.1.1.17, 6.1.1.24
   ATP + L-Glutamate + tRNA-Glu → PPi + AMP + H+ + L-Glutamyl-tRNA-Glu  (cytosol_0)
   Genes: 6666666.308629.peg.1201

21. cobyrinate L glutamine amido ligase ADP forming, EC 6.3.5.11
   2 H2O + 2 ATP + 2 L-Glutamine + Cobyrinate ⇌ 2 ADP + 2 Phosphate + 2 L-Glutamate + 2 H+ + Cob(II)yrinate diamide  (cytosol_0)

22. cob(II)yrinic acid-a,c-diamide:FMN oxidoreductase, EC 1.16.8.1
   FMNH2 + 2 Cob(II)yrinate diamide ⇌ FMN + 3 H+ + 2 Cob(I)yrinate diamide  (cytosol_0)
   Genes: 6666666.308629.peg.1002

23. adenosylcobyric acid:(R)-1-aminopropan-2-ol ligase (ADP-forming), EC 6.3.1.10
   ATP + 1-Aminopropan-2-ol + Adenosylcobyric acid → ADP + Phosphate + H+ + Adenosyl cobinamide  (cytosol_0)

24. adenosylcobinamide amidohydrolase, EC 3.5.1.90
   1-Aminopropan-2-ol + Adenosylcobyric acid ⇌ H2O + Adenosyl cobinamide  (cytosol_0)

25. Nicotinate nucleotide dimethylbenzimidazole phospho D ribosyltransferase, EC 2.4.2.21
   Nicotinate ribonucleotide + Dimethylbenzimidazole ⇌ H+ + Niacin + alpha-Ribazole 5'-phosphate  (cytosol_0)
   Genes: 6666666.308629.peg.1001

26. alpha-ribazole 5-phosphate phosphatase, EC 3.1.3.73
   H2O + alpha-Ribazole 5'-phosphate → Phosphate + alpha-Ribazole  (cytosol_0)

27. S-Adenosyl-L-methionine:uroporphyrin-III C-methyltransferase, EC 4.99.1.4
   2 H+ + Siroheme ⇌ Sirohydrochlorin + Fe2+  (cytosol_0)

28. sirohydrochlorin cobalt-lyase, EC 4.99.1.3
   Co2+ + Sirohydrochlorin ⇌ 2 H+ + Cobalt-precorrin 2  (cytosol_0)
   Genes: 6666666.308629.peg.1600

29. Fe(II):oxygen oxidoreductase, EC 1.16.3.1
   O2 + 4 H+ + 4 Fe2+ → 2 H2O + 4 fe3  (cytosol_0)

30. S-Adenosyl-L-methionine:uroporphyrin-III C-methyltransferase, EC 1.3.1.76
   NAD + Precorrin 2 → NADH + 2 H+ + Sirohydrochlorin  (cytosol_0)

31. S-Adenosyl-L-methionine:precorrin-4 C20-methyltransferase, EC 2.1.1.130
   S-Adenosyl-L-methionine + Precorrin 2 ⇌ S-Adenosyl-homocysteine + H+ + Precorrin 3A  (cytosol_0)
   Genes: 6666666.308629.peg.1596

32. cobalt-precorrin-4 methyltransferase, EC 2.1.1.133
   S-Adenosyl-L-methionine + Cobalt-precorrin 4 ⇌ S-Adenosyl-homocysteine + H+ + Cobalt-precorrin 5  (cytosol_0)

33. S-adenosyl-L-methionine:precorrin-4 C11 methyltransferase, EC 2.1.1.133
   S-Adenosyl-L-methionine + Precorrin 4 ⇌ S-Adenosyl-homocysteine + H+ + Precorrin 5  (cytosol_0)

34. S Adenosyl L methionine 1 precorrin 6Y C5 15 methyltransferase C 12 decarboxylating, EC 2.1.1.132
   2 S-Adenosyl-L-methionine + Precorrin 6B ⇌ CO2 + 2 S-Adenosyl-homocysteine + 2 H+ + Precorrin 8  (cytosol_0)
   Genes: 6666666.308629.peg.1597

35. S adenosyl L methionine cobalt precorrin 5B C1 methyltransferase, EC 2.1.1.195
   S-Adenosyl-L-methionine + Cobalt-precorrin 5B ⇌ S-Adenosyl-homocysteine + H+ + Cobalt-precorrin 6  (cytosol_0)
   Genes: 6666666.308629.peg.1598

36. S-Adenosyl-L-methionine:precorrin-3B C17-methyltransferase, EC 2.1.1.131
   S-Adenosyl-L-methionine + Precorrin 3B ⇌ S-Adenosyl-homocysteine + 2 H+ + Precorrin 4  (cytosol_0)
   Genes: 6666666.308629.peg.1593

37. precorrin-3B C17-methyltransferase, EC 2.1.1.131
   S-Adenosyl-L-methionine + Cobalt-precorrin 3 ⇌ S-Adenosyl-homocysteine + Cobalt-precorrin 4  (cytosol_0)
   Genes: 6666666.308629.peg.1593

38. S adenosyl L methionine precorrin 7 C15 methyltransferase C 12 decarboxylating, EC 2.1.1.196
   S-Adenosyl-L-methionine + Cobalt-precorrin 7 ⇌ CO2 + S-Adenosyl-homocysteine + Cobalt-precorrin 8  (cytosol_0)
   Genes: 6666666.308629.peg.1597

39. precorrin-8X methylmutase, EC 5.4.1.2, 5.4.99.60
   2 H+ + Cobalt-precorrin 8 ⇌ Cobyrinate  (cytosol_0)

40. Precorrin 8X 11,12-methylmutase, EC 5.4.1.2, 5.4.99.61
   3 H+ + Precorrin 8 ⇌ Hydrogenobyrinate  (cytosol_0)
   Genes: 6666666.308629.peg.1281

41. cobalt precorrin 5A acylhydrolase, EC 3.7.1.12
   H2O + Cobalt-precorrin 5 ⇌ Acetaldehyde + Cobalt-precorrin 5B  (cytosol_0)
   Genes: 6666666.308629.peg.1594 or 6666666.308629.peg.1595

42. (S)-4-Amino-5-oxopentanoate 4,5-aminomutase, EC 5.4.3.8
   5-Aminolevulinate ⇌ L-Glutamate1-semialdehyde  (cytosol_0)
   Genes: 6666666.308629.peg.3794